denitrification_state (tracykuper/mimics): Histidine metabolism
Organism: Pseudomonas aeruginosa UCBPP-PA14
3 reactions and 3 genes.

- H2O + 4-Imidazolone-5-propanoate -> N-Formimino-L-glutamate in the default. Imidazolonepropionase (EC 3.5.2.7), encoded by hutI [PA14_67250].
- H2O + N-Formimino-L-glutamate -> L-Glutamate + Formamide in the default. Formimidoylglutamase (EC 3.5.3.8), encoded by hutG [PA14_23170] or hutG [PA14_67240]. *JAB 01/28/14 - SEED bounds wrong according to MetaCyc, switched irreversibility
- 4-Imidazolone-5-propanoate <-> H2O + Urocanate in the default. Urocanase (EC 4.2.1.49), encoded by hutU [PA14_67350].

Genes: hutG, hutI, hutU